One subsystem of AGORA 1.03 Bacillus flexus 27Col1.1E, a genome-scale metabolic model of Bacillus flexus 27Col1.1E: 12 reactions and 24 genes.

- L-alanine + glyoxylate => Glycine + pyruvate in the cytosol. Alanine glyoxylate aminotransferase (irreversible) (EC 2.6.1.44), encoded by g.209156.CDS.3941 and g.209156.CDS.3941.
- L-alanine + Water + Nicotinamide adenine dinucleotide <=> proton + Nicotinamide adenine dinucleotide - reduced + Ammonium + pyruvate in the cytosol. Alanine dehydrogenase (EC 1.4.1.1), encoded by g.209156.CDS.4786 or g.209156.CDS.2025.
- L-alanine <=> D-alanine in the cytosol. Alanine Racemase (EC 5.1.1.1), encoded by g.209156.CDS.5656.
- 2 D-alanine + ATP => ADP + D-Alanyl-D-alanine + proton + hydrogenphosphate in the cytosol. D-alanine--D-alanine ligase (EC 6.3.2.4), encoded by unknown gene.
- D-alanine + Flavin adenine dinucleotide oxidized + Water => Flavin adenine dinucleotide reduced + Ammonium + pyruvate in the cytosol. D-Amino acid dehydrogenase (EC 1.4.99.1), encoded by g.209156.CDS.3548.
- N-acetyl-L-aspartate(2-) + Water => acetate + L-aspartate(1-) in the cytosol. N-Acetyl-L-Aspartate Amidohydrolase (EC 3.5.1.14, 3.5.1.15), encoded by g.209156.CDS.4520 or g.209156.CDS.5059.
- L-aspartate(1-) + ATP + L-citrulline <=> AMP + N(omega)-(L-Arginino)succinate + proton + Diphosphate in the cytosol. argininosuccinate synthase, reversible, encoded by g.209156.CDS.2811.
- N(omega)-(L-Arginino)succinate <=> L-argininium(1+) + Fumarate in the cytosol. Argininosuccinate Lyase (EC 4.3.2.1), encoded by g.209156.CDS.2179.
- L-aspartate(1-) + ATP + L-glutamine + Water => AMP + L-asparagine + L-glutamate(1-) + proton + Diphosphate in the cytosol. Asparagine Synthase (Glutamine-Hydrolysing) (EC 6.3.5.4), encoded by g.209156.CDS.1541.
- L-asparagine + Water => L-aspartate(1-) + Ammonium in the cytosol. L-Asparagine Amidohydrolase / Cyanoamino Acid Metabolism / Nitrogen Metabolism Ec:3.5.1.1 Ec:3.5.1.38, encoded by g.209156.CDS.2743 or g.209156.CDS.1368 or g.209156.CDS.1939.
- L-aspartate(1-) => Fumarate + Ammonium in the cytosol. L-aspartase (EC 4.3.1.1), encoded by g.209156.CDS.699 or g.209156.CDS.2312.
- 2-Oxoglutarate + L-aspartate(1-) <=> L-glutamate(1-) + Oxaloacetate in the cytosol. Aspartate Transaminase (EC 2.6.1.1), encoded by g.209156.CDS.3324 or g.209156.CDS.4615 or g.209156.CDS.3830 or g.209156.CDS.3505 or g.209156.CDS.3787 or g.209156.CDS.444 or g.209156.CDS.3293 or g.209156.CDS.3127 or g.209156.CDS.4440.

Subsystem: Alanine and aspartate metabolism